CP012831 (sDiegoMart/coralme): tRNA charging
Organism: an organism or community that the file does not name
7 reactions and 7 genes.
The model file names no subsystems; reactions are grouped by the subsystem or pathway that their identifiers have in BiGG, VMH, KEGG or MetaCyc, so a group may be only a fragment of its pathway.

- ATP + L-Histidine + TRNA(His) -> AMP + Diphosphate + L-Histidyl-tRNA(His) in the cytosol. Histidyl-tRNA synthetase (EC 6.1.1.21), encoded by G_PA14_14890. KEGG R03655; MetaNetX MNXR100643.
- ATP + L-Methionine + TRNA(Met) -> AMP + Diphosphate + L-Methionyl-tRNA (Met) in the cytosol. Methionyl-tRNA synthetase (EC 6.1.1.10), encoded by G_PA14_19050. KEGG R03659; MetaNetX MNXR101488.
- ATP + L-Tryptophan + TRNA(Trp) -> AMP + Diphosphate + L-Tryptophanyl-tRNA(Trp) in the cytosol. Tryptophanyl-tRNA synthetase (EC 6.1.1.2), encoded by G_PA14_57670. KEGG R03664; MetaNetX MNXR104948.
- ATP + L-Leucine + TRNA(Leu) -> AMP + Diphosphate + L-Leucyl-tRNA(Leu) in the cytosol. Leucyl-tRNA synthetase (EC 6.1.1.4), encoded by G_PA14_12230. KEGG R03657; MetaNetX MNXR101053.
- ATP + L-Tyrosine + TRNA(Tyr) -> AMP + Diphosphate + L-Tyrosyl-tRNA(Tyr) in the cytosol. Tyrosyl-tRNA synthetase (EC 6.1.1.1), encoded by G_PA14_08560. KEGG R02918; MetaNetX MNXR105001.
- ATP + L-Arginine + TRNA(Arg) -> AMP + Diphosphate + L-Arginyl-tRNA(Arg) in the cytosol. Arginyl-tRNA synthetase (EC 6.1.1.19), encoded by G_PA14_66750. KEGG R03646; MetaNetX MNXR95950.
- ATP + L-Threonine + TRNA(Thr) -> AMP + Diphosphate + L-Threonyl-tRNA(Thr) in the cytosol. Threonyl-tRNA synthetase (EC 6.1.1.3), encoded by G_PA14_28650. KEGG R03663; MetaNetX MNXR104848.

Genes: G_PA14_14890, G_PA14_19050, G_PA14_57670, G_PA14_12230, G_PA14_08560, G_PA14_66750, G_PA14_28650